One subsystem of bin20.mdl (vicru93/Community-scale-metabolic-modelling-in-AD), a genome-scale metabolic model of an organism or community that the file does not name: 4 reactions and 2 genes.
The model file names no subsystems; reactions are grouped by the subsystem or pathway that their identifiers have in BiGG, VMH, KEGG or MetaCyc, so a group may be only a fragment of its pathway.

1. 1,4-dihydroxy-2-naphthoate octaprenyltransferase, EC 2.5.1.74
   1-4-Dihydroxy-2-naphthoate + Farnesylfarnesylgeraniol => CO2 + PPi + 2-Demethylmenaquinol 8  (cytosol)
   Rhea 30100; MetaNetX MNXR97408

2. S-adenosylmethione:2-demthylmenaquinole methyltransferase (menaquinone 8), EC 2.1.1.163
   S-Adenosyl-L-methionine + 2-Demethylmenaquinol 8 <=> S-Adenosyl-homocysteine + H+ + Menaquinol 8  (cytosol)
   Genes: bin20.fa_assembly.RAST.CDS.444 and bin20.fa_assembly.RAST.CDS.444_mRNA
   MetaNetX MNXR95819

3. 5-demethylubiquinone-8 methyltransferase, EC 2.1.1.64
   2-Octaprenyl-3-methyl-5-hydroxy-6-methoxy-1,4-benzoquinol + S-Adenosyl-L-methionine => S-Adenosyl-homocysteine + H+ + Ubiquinol-8  (cytosol)
   MetaNetX MNXR97527

4. 2-Octaprenyl-6-methoxy-benzoquinol methylase, EC 2.1.1.201
   S-Adenosyl-L-methionine + 2-Octaprenyl-6-methoxy-1,4-benzoquinol => S-Adenosyl-homocysteine + H+ + 2-Octaprenyl3-methyl-6-methoxy- 1,4-benzoquinol  (cytosol)
   MetaNetX MNXR115030

Genes: bin20.fa_assembly.RAST.CDS.444, bin20.fa_assembly.RAST.CDS.444_mRNA

Subsystem: superpathway of chorismate metabolism